# Cardiolipin Biosynthesis CL(16:1(9Z)/18:4(6Z,9Z,12Z,15Z)/20:4(5Z,8Z,11Z,14Z)/22:5(4Z,7Z,10Z,13Z,16Z)) (SMP0210531, PW212224)

Organism: Homo sapiens
Category: Metabolite Pathway / Metabolic

## Summary
Cardiolipin (CL) is an important component of the inner mitochondrial membrane where it constitutes about 20% of the total lipid composition. It is essential for the optimal function of numerous enzymes that are involved in mitochondrial energy metabolism (Wikipedia). Cardiolipin biosynthesis occurs mainly in the mitochondria, but there also exists an alternative synthesis route for CDP-diacylglycerol that takes place in the endoplasmic reticulum. This second route may supplement this pathway. All membrane-localized enzymes are coloured dark green in the image. First, dihydroxyacetone phosphate (or glycerone phosphate) from glycolysis is used by the cytosolic enzyme glycerol-3-phosphate dehydrogenase [NAD(+)] to synthesize sn-glycerol 3-phosphate. Second, the mitochondrial outer membrane enzyme glycerol-3-phosphate acyltransferase esterifies an acyl-group to the sn-1 position of sn-glycerol 3-phosphate to form 1-acyl-sn-glycerol 3-phosphate (lysophosphatidic acid or LPA). Third, the enzyme 1-acyl-sn-glycerol-3-phosphate acyltransferase converts LPA into phosphatidic acid (PA or 1,2-diacyl-sn-glycerol 3-phosphate) by esterifying an acyl-group to the sn-2 position of the glycerol backbone. PA is then transferred to the inner mitochondrial membrane to continue cardiolipin synthesis. Fourth, magnesium-dependent phosphatidate cytidylyltransferase catalyzes the conversion of PA into CDP-diacylglycerol. Fifth, CDP-diacylglycerol--glycerol-3-phosphate 3-phosphatidyltransferase synthesizes phosphatidylglycerophosphate (PGP). Sixth, phosphatidylglycerophosphatase and protein-tyrosine phosphatase dephosphorylates PGP to form phosphatidylglycerol (PG). Last, cardiolipin synthase catalyzes the synthesis of cardiolipin by transferring a phosphatidyl group from a second CDP-diacylglycerol to PG. It requires a divalent metal cation cofactor.

## Reactions among these elements
1. Dihydroxyacetone phosphate + NADH => Glycerol 3-phosphate + NAD; catalysed by Glycerol-3-phosphate dehydrogenase [NAD(+)], cytoplasmic (GPD1)
2. LysoPA(16:1(9Z)/0:0) + Stearidonoyl-CoA => Coenzyme A + PA(16:1(9Z)/18:4(6Z,9Z,12Z,15Z)); catalysed by 1-Acyl-sn-glycerol-3-phosphate acyltransferase epsilon

## Proteins
Glycerol-3-phosphate dehydrogenase [NAD(+)], cytoplasmic (GPD1, P21695); 1-Acyl-sn-glycerol-3-phosphate acyltransferase epsilon (AGPAT5, Q9NUQ2); Phosphatidate cytidylyltransferase 2 (CDS2, O95674); CDP-diacylglycerol--glycerol-3-phosphate 3-phosphatidyltransferase, mitochondrial (PGS1, Q32NB8); Phosphatidylglycerophosphatase and protein-tyrosine phosphatase 1 (PTPMT1, Q8WUK0); Cardiolipin synthase (CRLS1, Q9UJA2); Glycerol-3-phosphate acyltransferase

## Genes in the diagram
GPAM

## Metabolites
CDP-DG(20:4(5Z,8Z,11Z,14Z)/22:5(4Z,7Z,10Z,13Z,16Z)); Coenzyme A; Cytidine monophosphate; Cytidine triphosphate; Dihydroxyacetone phosphate; Glycerol 3-phosphate; Hydrogen Ion; LysoPA(16:1(9Z)/0:0); NAD; NADH; PA(16:1(9Z)/18:4(6Z,9Z,12Z,15Z)); PG(16:0/16:0); Phosphate; Pyrophosphate; Stearidonoyl-CoA; Water

## References
PMID 16678169, PMID 21173190, PMID 22409430, PMID 18238778, PMID 16460752, PMID 24549054, PMID 7772607, PMID 14702039, PMID 17974005